Glutathione metabolism in an organism or community that the file does not name
Subsystem of MS_reconstructed_model.sbml (mishakula-group/BioEMMA_article), a genome-scale metabolic model of an organism or community that the file does not name. It holds 8 reactions and 13 genes.
The model file names no subsystems; reactions are grouped by the subsystem or pathway that their identifiers have in BiGG, VMH, KEGG or MetaCyc, so a group may be only a fragment of its pathway.

1. glutathione:NADP+ oxidoreductase (rxn00086_c0), EC 1.6.4.2, 1.8.1.7
   NADP + 2 GSH <-> NADPH + H+ + Oxidized glutathione  (cytosol)
   Genes: JOIDHODP_04100

2. Glutathione:hydrogen-peroxide oxidoreductase (rxn00205_c0), EC 1.11.1.9
   H2O2 + 2 GSH -> 2 H2O + Oxidized glutathione  (cytosol)
   Genes: JOIDHODP_00278

3. glutathione gamma-glutamylaminopeptidase (rxn00350_c0), EC 2.3.2.2, 3.4.19.13
   H2O + GSH <-> L-Glutamate + Cys-Gly  (cytosol)
   Genes: JOIDHODP_03912

4. L-Glutamate:L-cysteine gamma-ligase (ADP-forming) (rxn00646_c0), EC 6.3.2.2
   ATP + L-Glutamate + L-Cysteine -> ADP + Phosphate + H+ + gamma-Glutamylcysteine  (cytosol)
   Genes: JOIDHODP_00823

5. gamma-L-Glutamyl-L-cysteine:glycine ligase (ADP-forming) (rxn00351_c0), EC 6.3.2.3
   ATP + Glycine + gamma-Glutamylcysteine -> ADP + Phosphate + GSH + H+  (cytosol)
   Genes: JOIDHODP_02265

6. gamma-L-Glutamyl-L-cysteinyl-glycine:spermidine ligase (ADP-forming) (rxn01403_c0), EC 6.3.1.8, 6.3.1.9
   ATP + GSH + Spermidine -> ADP + Phosphate + H+ + Glutathionylspermidine  (cytosol)
   Genes: JOIDHODP_03432

7. gamma-L-Glutamyl-L-cysteinyl-glycine:spermidine amidase (rxn01404_c0), EC 3.5.1.-, 3.5.1.78
   H2O + Glutathionylspermidine <-> GSH + Spermidine  (cytosol)
   Genes: JOIDHODP_03432

8. L-cysteinylglycine dipeptidase (rxn00650_c0), EC 3.4.11.1, 3.4.11.2, 3.4.11.23
   H2O + Cys-Gly <-> Glycine + L-Cysteine  (cytosol)
   Genes: JOIDHODP_02777 or JOIDHODP_00575 or JOIDHODP_02777 or JOIDHODP_00575 or JOIDHODP_01181 or JOIDHODP_00471 or JOIDHODP_01656 or JOIDHODP_00919 or JOIDHODP_02639